Putida (Unsaif/metabolic_modelling_advancements): Murein Biosynthesis
Organism: Pseudomonas putida KT2440
11 reactions and 9 genes.
The model file names no subsystems; reactions are grouped by the subsystem or pathway that their identifiers have in BiGG, VMH, KEGG or MetaCyc, so a group may be only a fragment of its pathway.

- H2O + Two linked disacharide pentapeptide and tripeptide murein units (uncrosslinked, middle of chain) → D-Alanine + Two linked disacharide tetrapeptide and tripeptide murein units (uncrosslinked, middle of chain) in the periplasm. Murein D,D-carboxypeptidase (murein5p3p) (periplasm) (EC 3.4.16.4), encoded by NP_744248.1 or NP_746908.1.
- H2O + Two linked disacharide tetrapeptide and tripeptide murein units (uncrosslinked, middle of chain) → D-Alanine + Two linked disacharide tripeptide murein units (uncrosslinked, middle of chain) in the periplasm. Murein L,D-carboxypeptidase (murein4p3p) (periplasm) (EC 3.4.17.13), no gene assigned.
- 2 Undecaprenyl-diphospho-N-acetylmuramoyl-(N-acetylglucosamine)-L-ala-D-glu-meso-2,6-diaminopimeloyl-D-ala-D-ala [cytosol] → 2 H+ [cytosol] + 2 Undecaprenyl diphosphate [cytosol] + Two linked disacharide pentapeptide murein units (uncrosslinked, middle of chain) [periplasm]. Murein polymerizing transglycosylase, encoded by NP_742735.1 or NP_746792.1 or NP_747185.1 or (NP_742735.1 and NP_742763.1) or (NP_742763.1 and NP_746792.1) or (NP_742763.1 and NP_747185.1).
- Two linked disacharide pentapeptide murein units (uncrosslinked, middle of chain) → D-Alanine + Two disacharide linked murein units, pentapeptide crosslinked tetrapeptide (A2pm->D-ala) (middle of chain) in the periplasm. Murein crosslinking transpeptidase 1A:(A2pm->D-ala) (periplasm), encoded by NP_743490.1 or NP_746792.1 or NP_746912.1 or NP_747185.1.
- H2O + Two disacharide linked murein units, pentapeptide crosslinked tetrapeptide (A2pm->D-ala) (middle of chain) → D-Alanine + Two disacharide linked murein units, tetrapeptide corsslinked tetrapeptide (A2pm->D-ala) (middle of chain) in the periplasm. Murein D,D-carboxypeptidase (murein5px4p) (periplasm) (EC 3.4.16.4), encoded by NP_744248.1 or NP_746908.1.
- Two linked disacharide pentapeptide murein units (uncrosslinked, middle of chain) → D-Alanyl-D-alanine + Two disacharide linked murein units, pentapeptide corsslinked tripeptide (A2pm->A2pm) (middle of chain) in the periplasm. Murein crosslinking transpeptidase 1B:(A2pm->A2pm) (periplasm), encoded by NP_746792.1 or NP_747185.1.
- H2O + Two linked disacharide pentapeptide murein units (uncrosslinked, middle of chain) → D-Alanine + Two linked disacharide pentapeptide and tetrapeptide murein units (uncrosslinked, middle of chain) in the periplasm. Murein D,D-carboxypeptidase (murein5p5p) (periplasm) (EC 3.4.16.4), encoded by NP_744248.1 or NP_746908.1.
- H2O + Two linked disacharide pentapeptide and tetrapeptide murein units (uncrosslinked, middle of chain) → D-Alanine + Two linked disacharide tetrapeptide murein units (uncrosslinked, middle of chain) in the periplasm. Murein D,D-carboxypeptidase (murein5p4p) (periplasm) (EC 3.4.16.4), encoded by NP_744248.1 or NP_746908.1.
- Undecaprenyl-diphospho-N-acetylmuramoyl-(N-acetylglucosamine)-L-ala-D-glu-meso-2,6-diaminopimeloyl-D-ala-D-ala [cytosol] + Two linked disacharide pentapeptide murein units (uncrosslinked, middle of chain) [periplasm] → H+ [cytosol] + Undecaprenyl diphosphate [cytosol] + Three linked disacharide pentapeptide murein units (uncrosslinked, middle of chain) [periplasm]. Murein polymerizing transglycosylase 2 (three linked units), encoded by NP_742735.1 or NP_746792.1 or NP_747185.1 or NP_747208.1 or (NP_742735.1 and NP_742763.1) or (NP_742763.1 and NP_746792.1) or (NP_742763.1 and NP_747185.1).
- Three linked disacharide pentapeptide murein units (uncrosslinked, middle of chain) → 2 D-Alanine + Three disacharide linked murein units (pentapeptide crosslinked tetrapeptide (A2pm->D-ala) tetrapeptide corsslinked tetrapeptide (A2pm->D-ala)) (middle of chain) in the periplasm. Murein crosslinking transpeptidase 1A:(A2pm->D-ala) (periplasm), encoded by NP_743490.1 or NP_746792.1 or NP_746912.1 or NP_747185.1.
- H2O + Three disacharide linked murein units (pentapeptide crosslinked tetrapeptide (A2pm->D-ala) tetrapeptide corsslinked tetrapeptide (A2pm->D-ala)) (middle of chain) → D-Alanine + Three disacharide linked murein units (tetrapeptide crosslinked tetrapeptide (A2pm->D-ala) & tetrapeptide corsslinked tetrapeptide (A2pm->D-ala)) (middle of chain) in the periplasm. Murein D,D-carboxypeptidase (murein5px4px4p) (periplasm) (EC 3.4.16.4), encoded by NP_744248.1 or NP_746908.1.

Genes: NP_743490.1, NP_746792.1, NP_746912.1, NP_747185.1, NP_744248.1, NP_746908.1, NP_742735.1, NP_742763.1, NP_747208.1